One subsystem of AGORA2 Alcaligenes faecalis subsp faecalis NCIB 8687, a genome-scale metabolic model of Alcaligenes faecalis subsp faecalis NCIB 8687, version 2.01: 30 reactions and 24 genes.

1. 4-amino-4-deoxychorismate synthase, EC 2.6.1.85
   chorismate + L-glutamine -> 4-amino-4-deoxychorismate + L-glutamate  (cytosol)
   Genes: 1156918.4.2868_21.peg
   MetaNetX MNXR30623

2. 4-aminobenzoate synthase, EC 4.1.3.38
   4-amino-4-deoxychorismate -> 4-Aminobenzoate + H+ + Pyruvate  (cytosol)
   Genes: 1156918.4.2394.peg
   MetaNetX MNXR467

3. dihydropteroate synthase, EC 2.5.1.15
   2-Amino-4-hydroxy-6-hydroxymethyl-7,8-dihydropteridine + 4-Aminobenzoate -> Dihydropteroate + H2O  (cytosol)
   Genes: g.24921.CDS.2359
   MetaNetX MNXR1587

4. dihydrofolate synthase, EC 6.3.2.12
   ATP + Dihydropteroate + L-glutamate -> ADP + 7,8-Dihydrofolate + H+ + phosphate  (cytosol)
   Genes: 1156918.4.345_11_19.peg
   MetaNetX MNXR32670

5. dihydrofolate reductase, EC 1.5.1.3
   7,8-Dihydrofolate + NADP+ <-> Folate + NADPH  (cytosol)
   Genes: g.24921.CDS.2284
   MetaNetX MNXR2269

6. Dihydrofolate Reductase, EC 1.5.1.3
   7,8-Dihydrofolate + H+ + NADPH <-> NADP+ + 5,6,7,8-Tetrahydrofolate  (cytosol)
   Genes: 1156918.4.2568_12.peg
   Rhea 15012; KEGG R00939; MetaNetX MNXR97401

7. Folylpolyglutamate Synthetase, EC 6.3.2.17
   ATP + 4 L-glutamate + 5,6,7,8-Tetrahydrofolate -> pentaglutamyl folate (THF) + ADP + 3 H2O + H+ + phosphate  (cytosol)
   Genes: 1156918.4.peg.345

8. TetrahydrofolateL-glutamate gamma-ligase (ADP-forming), EC 6.3.2.17
   ATP + L-glutamate + 5,6,7,8-Tetrahydrofolate -> ADP + H+ + phosphate + Tetrahydrofolyl-[Glu](2)  (cytosol)
   Genes: 1156918.4.345_11_19.peg
   MetaNetX MNXR82872

9. Glutamate formiminotransferase (EC 2.1.2.5) @ Glutamate formyltransferase
   5-Formiminotetrahydrofolate + L-glutamate <-> N-Formimidoyl-L-glutamate + H+ + 5,6,7,8-Tetrahydrofolate  (cytosol)
   Genes: g.24921.CDS.3630
   MetaNetX MNXR32839

10. Glycine Cleavage System, EC 2.1.2.10
   Glycine + NAD+ + 5,6,7,8-Tetrahydrofolate -> CO2 + 5,10-Methylenetetrahydrofolate + NADH + Ammonium  (cytosol)
   Genes: g.24921.CDS.1075
   MetaNetX MNXR83036

11. methylenetetrahydrofolate reductase NADPH2, EC 1.5.1.20
   5-Methyltetrahydrofolate + NADP+ <-> 2 H+ + 5,10-Methylenetetrahydrofolate + NADPH  (cytosol)
   Genes: g.24921.CDS.2307
   MetaNetX MNXR3645

12. Methylenetetrahydrofolate Dehydrogenase (NADP), EC 1.5.1.5
   5,10-Methylenetetrahydrofolate + NADP+ <-> 5,10-Methenyltetrahydrofolate + NADPH  (cytosol)
   Genes: (g.24921.CDS.630) and (g.24921.CDS.630)
   Rhea 22815; KEGG R01220; MetaNetX MNXR101749

13. aminomethyltransferase
   5-formyltetrahydrofolate(2-) + H+ <-> H2O + 5,10-Methenyltetrahydrofolate  (cytosol)
   Genes: g.24921.CDS.1075
   MetaNetX MNXR2272

14. Methenyltetrahydrofolate Cyclohydrolase, EC 3.5.4.9
   H2O + 5,10-Methenyltetrahydrofolate <-> 10-Formyltetrahydrofolate + H+  (cytosol)
   Genes: ((g.24921.CDS.630) and (g.24921.CDS.630)) or ((g.24921.CDS.3210))
   Rhea 23703; KEGG R01655; MetaNetX MNXR101748

15. Folylpolyglutamate Synthetase (10Fthf), EC 6.3.2.17
   10-Formyltetrahydrofolate + ATP + 4 L-glutamate -> 10-formyltetrahydrofolate-[Glu](5) + ADP + 3 H2O + H+ + phosphate  (cytosol)
   Genes: (g.24921.CDS.882) and (g.24921.CDS.882)
   MetaNetX MNXR81305

16. formyltetrahydrofolate deformylase, EC 3.5.1.10
   10-Formyltetrahydrofolate + H2O -> Formate + H+ + 5,6,7,8-Tetrahydrofolate  (cytosol)
   Genes: g.24921.CDS.2312
   MetaNetX MNXR2317

17. dihydropteroate synthase, EC 2.5.1.15
   4-Aminobenzoate + 6-hydroxymethyl-dihydropterin pyrophosphate -> Dihydropteroate + Diphosphate  (cytosol)
   Genes: 1156918.4.peg.2259

18. dihydropteroate synthase, EC 2.5.1.15
   2-Amino-4-hydroxy-6-hydroxymethyl-7,8-dihydropteridine diphosphate + 4-Aminobenzoate -> Dihydropteroate + Diphosphate  (cytosol)
   Genes: 1156918.4.2259.peg
   MetaNetX MNXR69004

19. Meso-diaminopimelate D-dehydrogenase, EC 1.4.1.16
   meso-2,6-Diaminoheptanedioate + H2O + NADP+ <-> H+ + L-2-Amino-6-oxopimelate + NADPH + Ammonium  (cytosol)
   Genes: 1156918.4.3257.peg
   MetaNetX MNXR93769

20. Dihydroneopterin triphosphate pyrophosphatase, EC 3.6.1.-
   7,8-dihydroneopterin 3-triphosphate(4-) + H2O -> Dihydroneopterin monophosphate + H+ + Diphosphate  (cytosol)
   MetaNetX MNXR1717

21. Dihydroneopterin monophosphate dephosphorylase, EC 3.6.1.-
   Dihydroneopterin monophosphate + H2O -> Dihydroneopterin + phosphate  (cytosol)
   MetaNetX MNXR1716

22. dihydroneopterin aldolase, EC 4.1.2.25
   Dihydroneopterin -> 2-Amino-4-hydroxy-6-hydroxymethyl-7,8-dihydropteridine + glycolaldehyde  (cytosol)
   Genes: 1156918.4.3109_7.peg
   MetaNetX MNXR1567

23. 2-amino-4-hydroxy-6-hydroxymethyldihydropteridine diphosphokinase, EC 2.7.6.3
   2-Amino-4-hydroxy-6-hydroxymethyl-7,8-dihydropteridine + ATP -> 2-Amino-4-hydroxy-6-hydroxymethyl-7,8-dihydropteridine diphosphate + AMP + H+  (cytosol)
   Genes: 1156918.4.2315.peg
   MetaNetX MNXR55638

24. dihydroneopterin aldolase, EC 4.1.2.25
   Dihydroneopterin -> 6-hydroxymethyl dihydropterin + glycolaldehyde  (cytosol)
   Genes: 1156918.4.peg.3109

25. 6-hydroxymethyl-dihydropterin pyrophosphokinase, EC 2.7.6.3
   6-hydroxymethyl dihydropterin + ATP -> 6-hydroxymethyl-dihydropterin pyrophosphate + AMP + H+  (cytosol)
   Genes: 1156918.4.peg.2315

26. 5-Formethyltetrahydrofolate Cyclo-Ligase, EC 6.3.3.2
   5-formyltetrahydrofolate(2-) + ATP -> ADP + 5,10-Methenyltetrahydrofolate + phosphate  (cytosol)
   Genes: g.24921.CDS.2288
   Rhea 10491; KEGG R02301; MetaNetX MNXR99668

27. GTP 7, 8-8, 9-Dihydrolase, EC 3.5.4.16
   GTP + H2O -> Formamidopyrimidine nucleoside triphosphate  (cytosol)
   Genes: g.24921.CDS.1766 or g.24921.CDS.1530
   MetaNetX MNXR2834

28. Formamidopyrimidine Nucleoside Triphosphate 7, 8-8, 9-Dihydrolase, EC 3.5.4.16
   Formamidopyrimidine nucleoside triphosphate + H2O -> 2,5-Diaminopyrimidine nucleoside triphosphate + Formate + H+  (cytosol)
   Genes: g.24921.CDS.1766 or g.24921.CDS.1530
   MetaNetX MNXR85297

29. GTP 7, 8-8, 9-Dihydrolase, EC 3.5.4.16
   2,5-Diaminopyrimidine nucleoside triphosphate -> 2,5-Diamino-6-(5-triphosphoryl-3,4-trihydroxy-2-oxopentyl)- amino-4-oxopyrimidine  (cytosol)
   Genes: g.24921.CDS.1766 or g.24921.CDS.1530
   MetaNetX MNXR74388

30. 2-Amino-4-Hydroxy-6- (Erythro-1, 2, 3-Trihydroxypropyl) Dihydropteridine Triphosphate 7, 8-8, 9-Dihydrolase, EC 3.5.4.16
   7,8-dihydroneopterin 3-triphosphate(4-) + H2O -> 2,5-Diamino-6-(5-triphosphoryl-3,4-trihydroxy-2-oxopentyl)- amino-4-oxopyrimidine  (cytosol)
   Genes: g.24921.CDS.1766 or g.24921.CDS.1530
   MetaNetX MNXR74304

Subsystem: Folate metabolism